Transport, chloroplast in an organism or community that the file does not name
Subsystem of CBE_2026 (Harry-Pollitt/cbe_draft_gem), a genome-scale metabolic model of an organism or community that the file does not name. It holds 8 reactions.
The model file names no subsystems; reactions are grouped by the subsystem or pathway that their identifiers have in BiGG, VMH, KEGG or MetaCyc, so a group may be only a fragment of its pathway.

Boundary reactions, extracellular space, leaves the system: 4-Aminobutanoate; 4-Amino-5-hydroxymethyl-2-methylpyrimidine; Hydrogen sulfide; Nitrite; Ornithine; L-Phenylalanine; Riboflavin.

Boundary reactions, extracellular space, both ways: Magnesium.